Histidine metabolism in Escherichia coli PA42
Subsystem of AGORA2 Escherichia coli PA42, a genome-scale metabolic model of Escherichia coli PA42, version 2.01. It holds 13 reactions and 10 genes.

- ATP + 5-Phospho-alpha-D-ribose 1-diphosphate -> Diphosphate + 1-(5-Phosphoribosyl)-ATP in the cytosol. ATP phosphoribosyltransferase (EC 2.4.2.17), encoded by 1005510.3.2916_1.peg.
- H2O + 1-(5-Phosphoribosyl)-ATP -> H+ + Diphosphate + 1-(5-Phosphoribosyl)-AMP in the cytosol. phosphoribosyl-ATP pyrophosphatase (EC 3.6.1.31), encoded by 1005510.3.2923_5_4.peg.
- H2O + 1-(5-Phosphoribosyl)-AMP -> 1-(5-Phosphoribosyl)-5-[(5-phosphoribosylamino)methylideneamino]imidazole-4-carboxamide in the cytosol. phosphoribosyl-AMP cyclohydrolase (EC 3.5.4.19), encoded by 1005510.3.2923_5_4.peg.
- 1-(5-Phosphoribosyl)-5-[(5-phosphoribosylamino)methylideneamino]imidazole-4-carboxamide <-> 5-[(5-phospho-1-deoxyribulos-1-ylamino)methylideneamino]-1-(5-phosphoribosyl)imidazole-4-carboxamide in the cytosol. 1-(5-phosphoribosyl)-5-[(5-phosphoribosylamino)methylideneamino)imidazole-4-carboxamide isomerase (EC 5.3.1.16), encoded by 1005510.3.2921_6.peg.
- L-glutamine + 5-[(5-phospho-1-deoxyribulos-1-ylamino)methylideneamino]-1-(5-phosphoribosyl)imidazole-4-carboxamide -> 5-Amino-1-(5-Phospho-D-ribosyl)imidazole-4-carboxamide + D-erythro-1-(Imidazol-4-yl)glycerol 3-phosphate + L-glutamate + H+ in the cytosol. Imidazole-glycerol-3-phosphate synthase (EC 2.4.2.-), encoded by 1005510.3.2920_7.peg.
- D-erythro-1-(Imidazol-4-yl)glycerol 3-phosphate -> H2O + 3-(Imidazol-4-yl)-2-oxopropyl phosphate in the cytosol. imidazoleglycerol-phosphate dehydratase (EC 4.2.1.19), encoded by 1005510.3.2919_11_8.peg.
- 2-Oxoglutarate + L-Histidinol phosphate <-> L-glutamate + 3-(Imidazol-4-yl)-2-oxopropyl phosphate in the cytosol. Histidinol-phosphate aminotransferase (EC 2.6.1.9), encoded by 1005510.3.2918_9.peg.
- H2O + L-Histidinol phosphate -> L-Histidinol + phosphate in the cytosol. histidinol-phosphatase (EC 3.1.3.15), encoded by 1005510.3.2919_11_8.peg.
- H2O + L-Histidinol + 2 NAD+ -> 3 H+ + L-histidine + 2 NADH in the cytosol. histidinol dehydrogenase (EC 1.1.1.23), encoded by 1005510.3.2917_15.peg.
- L-histidine -> Ammonium + Urocanate in the cytosol. Histidase (EC 4.3.1.3), encoded by ECPA42_RS29790.
- L-Histidinol + NAD+ <-> H+ + L-Histidinal + NADH in the cytosol. L-histidinol:NAD+ oxidoreductase, encoded by ECPA42_RS11505.
- H2O + L-Histidinal + NAD+ -> 2 H+ + L-histidine + NADH in the cytosol. L-histidinal:NAD+ oxidoreductase, encoded by ECPA42_RS11505.
- H2O + Indole-3-acetamide -> indole-3-acetate + Ammonium in the cytosol. iad[c] amidohydrolase (EC 3.5.1.4), encoded by ECPA42_RS23065.

Genes: 1005510.3.2916_1.peg, ECPA42_RS29790, 1005510.3.2917_15.peg, ECPA42_RS11505, 1005510.3.2919_11_8.peg, 1005510.3.2918_9.peg, 1005510.3.2920_7.peg, ECPA42_RS23065, 1005510.3.2923_5_4.peg, 1005510.3.2921_6.peg